Lactobacillus parabuchneri strain FAM23169 (Tjmoutinho/Lactobacillus): Reactions with no subsystem (part 1 of 2)
Organism: Lentilactobacillus parabuchneri
291 reactions and 218 genes.

1. N-Acyl-L-aspartate amidohydrolase, EC 3.5.1.15
   H2O + N-Acyl-L-aspartate <-> L-Aspartate + Carboxylic acid  (cytosol)
   Genes: 152331_._28_._peg_._2016

2. aminopeptidase, EC 3.4.13.18
   H2O + gly-asp-L <-> Glycine + L-Aspartate  (cytosol)
   Genes: 152331_._28_._peg_._1317

3. Gly-Phe aminopeptidase, EC 3.4.11.2
   H2O + Gly-Phe <-> Glycine + L-Phenylalanine  (cytosol)
   Genes: 152331_._28_._peg_._1317

4. aminopeptidase, EC 3.4.13.18
   H2O + L-alanylglycine <-> Glycine + L-Alanine  (cytosol)
   Genes: 152331_._28_._peg_._1317

5. Gly-Try aminopeptidase, EC 3.4.11.2
   H2O + Gly-Tyr <-> Glycine + L-Tyrosine  (cytosol)
   Genes: 152331_._28_._peg_._1317

6. aminopeptidase, EC 3.4.13.18
   H2O + Gly-Gln <-> Glycine + L-Glutamine  (cytosol)
   Genes: 152331_._28_._peg_._1317

7. Gly-Cys aminopeptidase, EC 3.4.11.2
   H2O + Gly-Cys <-> Glycine + L-Cysteine  (cytosol)
   Genes: 152331_._28_._peg_._1317

8. methionyl aminopeptidase
   H2O + gly-glu-L <-> L-Glutamate + Glycine  (cytosol)
   Genes: 152331_._28_._peg_._1317

9. 10-Formyltetrahydrofolate:L-glutamate ligase (ADP-forming), EC 6.3.2.12, 6.3.2.17
   ATP + L-Glutamate + 10-Formyltetrahydrofolate -> ADP + Phosphate + H+ + 10-Formyl-THF-L-glutamate  (cytosol)
   Genes: (152331_._28_._peg_._2310 or 152331_._28_._peg_._2505) and (152331_._28_._peg_._2310 or 152331_._28_._peg_._2505)

10. methionyl aminopeptidase
   H2O + ala-L-glu-L <-> L-Glutamate + L-Alanine  (cytosol)
   Genes: 152331_._28_._peg_._1317

11. 4-Hydroxy-L-glutamate:2-oxoglutarate aminotransferase, EC 2.6.1.23
   2-Oxoglutarate + 4-Hydroxy-L-glutamate <-> L-Glutamate + 4-Hydroxy-2-oxoglutarate  (cytosol)
   Genes: 152331_._28_._peg_._1359 or 152331_._28_._peg_._2333 or 152331_._28_._peg_._266 or 152331_._28_._peg_._566 or 152331_._28_._peg_._735

12. ATP:L-glutamate 1-phosphotransferase, EC 2.7.2.13
   ATP + L-Glutamate + H+ <-> ADP + L-Glutamyl 1-phosphate  (cytosol)
   Genes: 152331_._28_._peg_._1977

13. GramPositiveBiomass auto biomass
   41.2914 ATP + 0.00793966 NAD + 0.00793966 NADP + 0.00793966 CoA + 0.00793966 FAD + 0.00793966 Pyridoxal phosphate + 0.00793966 S-Adenosyl-L-methionine + 0.261005 L-Glutamate + 0.00793966 Heme + 0.00793966 Mn2+ + 0.409331 Glycine + 0.00793966 Zn2+ + 0.267561 L-Alanine + 0.0424026 GTP + 0.323695 L-Lysine + 0.148326 L-Aspartate + 0.00793966 GSH + 0.00793966 Sulfate + 0.193398 L-Arginine + 0.0261242 CTP + 0.261005 L-Glutamine + 0.216753 L-Serine + 0.00793966 TPP + 0.00793966 Cu2+ + 0.113498 L-Methionine + 0.0282247 UTP + 0.00793966 Ca2+ + 0.0544956 L-Tryptophan + 0.176189 L-Phenylalanine + 41.257 H+ + 0.11104 L-Tyrosine + 0.056954 L-Cysteine + 0.00793966 Tetrahydrofolate + 0.00793966 Cl- + 0.34746 L-Leucine + 0.0152652 dATP + 0.00793966 Putrescine + 0.0819482 L-Histidine + 0.161028 L-Proline + 0.148326 L-Asparagine + 0.00793966 Co2+ + 0.307716 L-Valine + 0.186842 L-Threonine + 0.00793966 Calomide + 0.00793966 10-Formyltetrahydrofolate + 0.00793966 K+ + 0.00793966 Riboflavin + 0.0116101 dGTP + 0.00793966 Mg + 0.00793966 Spermidine + 0.270429 L-Isoleucine + 0.00793966 5-Methyltetrahydrofolate + 0.0116101 dCTP + 0.0152652 TTP + 0.00793966 Siroheme + 0.00180606 Bactoprenyl diphosphate + 0.00793966 Fe2+ + 0.00793966 fe3 + 0.00180606 tcam + 0.00793966 ACP + 0.00793966 2-Demethylmenaquinone 8 + 0.00793966 Menaquinone 8 + 0.00858713 phosphatidylethanolamine dioctadecanoyl + 0.00858713 Phosphatidylglycerol dioctadecanoyl + 0.00793966 Ubiquinone-8 + 0.00180606 Peptidoglycan polymer (n subunits) + 0.00180606 glycerol teichoic acid (n=45), linked, unsubstituted + 0.00180606 glycerol teichoic acid (n=45), linked, D-ala substituted + 0.00180606 glycerol teichoic acid (n=45), linked, glucose substituted + 0.00858713 Diisoheptadecanoylphosphatidylethanolamine + 0.00858713 Dianteisoheptadecanoylphosphatidylethanolamine + 0.00858713 Diisoheptadecanoylphosphatidylglycerol + 0.00858713 Dianteisoheptadecanoylphosphatidylglycerol + 0.00180606 Stearoyllipoteichoic acid (n=24), linked, unsubstituted + 0.00180606 Isoheptadecanoyllipoteichoic acid (n=24), linked, unsubstituted + 0.00180606 Anteisoheptadecanoyllipoteichoic acid (n=24), linked, unsubstituted + 0.00180606 Stearoyllipoteichoic acid (n=24), linked, glucose substituted + 0.00180606 Isoheptadecanoyllipoteichoic acid (n=24), linked, glucose substituted + 0.00180606 Anteisoheptadecanoyllipoteichoic acid (n=24), linked, glucose substituted + 0.00180606 Stearoyllipoteichoic acid (n=24), linked, N-acetyl-D-glucosamine + 0.00180606 Isoheptadecanoyllipoteichoic acid (n=24), linked, N-acetyl-D-glucosamine + 0.00180606 Anteisoheptadecanoyllipoteichoic acid (n=24), linked, N-acetyl-D-glucosamine + 0.00180606 Stearoyllipoteichoic acid (n=24), linked, D-alanine substituted + 0.00180606 Isoheptadecanoyllipoteichoic acid (n=24), linked, D-alanine substituted + 0.00180606 Anteisoheptadecanoyllipoteichoic acid (n=24), linked, D-alanine substituted + 0.00858713 Stearoylcardiolipin (B. subtilis) + 0.00858713 Isoheptadecanoylcardiolipin (B. subtilis) + 0.00858713 Anteisoheptadecanoylcardiolipin (B. subtilis) + Protein biosynthesis + DNA replication + RNA transcription -> 45.354 H2O + 41.257 ADP + 41.2491 Phosphate + 0.184897 PPi + 0.00793966 Dimethylbenzimidazole + 0.00793966 Cobinamide + Biomass + 0.00793966 apo-ACP + 0.00722423 Peptidoglycan polymer (n-1 subunits)  (cytosol)

14. Teichoic acid (glucose substituted) export, EC 3.6.3.40
   Prenol-45n teichoic acid-glucose substituted + Peptidoglycan polymer (n-1 subunits) <-> H+ + Undecaprenylphosphate + glycerol teichoic acid (n=45), linked, glucose substituted  (cytosol)
   Genes: 152331_._28_._peg_._2002 and 152331_._28_._peg_._2397

15. Teichoic acid (unsubstituted) export, EC 3.6.3.40
   Prenol-45n teichoic acid + Peptidoglycan polymer (n-1 subunits) <-> H+ + Undecaprenylphosphate + glycerol teichoic acid (n=45), linked, unsubstituted  (cytosol)
   Genes: 152331_._28_._peg_._2002 and 152331_._28_._peg_._2397

16. Teichoic acid (D-alanine substituted) export, EC 3.6.3.40
   Prenol-45n teichoic acid-alanine substituted + Peptidoglycan polymer (n-1 subunits) <-> H+ + Undecaprenylphosphate + glycerol teichoic acid (n=45), linked, D-ala substituted  (cytosol)
   Genes: 152331_._28_._peg_._2002 and 152331_._28_._peg_._2397

17. Peptidoglycan subunit synthesis
   Undecaprenyl-diphospho-N-acetylmuramoyl--N-acetylglucosamine-L-ala-D-glu-meso-2-6-diaminopimeloyl-D-ala-D-ala + Peptidoglycan polymer (n-1 subunits) <-> Bactoprenyl diphosphate + Peptidoglycan polymer (n subunits)  (cytosol)
   Genes: 152331_._28_._peg_._2181 or 152331_._28_._peg_._2330

18. methionyl aminopeptidase
   H2O + ala-L-Thr-L <-> L-Alanine + L-Threonine  (cytosol)
   Genes: 152331_._28_._peg_._1317

19. aminopeptidase, EC 3.4.13.18
   H2O + Ala-Gln <-> L-Alanine + L-Glutamine  (cytosol)
   Genes: 152331_._28_._peg_._1317

20. aminopeptidase, EC 3.4.13.18
   H2O + ala-L-asp-L <-> L-Alanine + L-Aspartate  (cytosol)
   Genes: 152331_._28_._peg_._1317

21. aminopeptidase, EC 3.4.13.18
   H2O + Ala-His <-> L-Alanine + L-Histidine  (cytosol)
   Genes: 152331_._28_._peg_._1317

22. methionyl aminopeptidase
   H2O + H+ + met-L-ala-L <-> L-Alanine + L-Methionine  (cytosol)
   Genes: 152331_._28_._peg_._1317

23. aminopeptidase, EC 3.4.13.18
   H2O + Gly-Met <-> Glycine + L-Methionine  (cytosol)
   Genes: 152331_._28_._peg_._1317

24. Gly-Leu aminopeptidase, EC 3.4.11.2
   H2O + Gly-Leu <-> Glycine + L-Leucine  (cytosol)
   Genes: 152331_._28_._peg_._1317

25. Glycodeoxycholate amidohydrolase, EC 3.5.1.24
   H2O + Glycodeoxycholate <-> Glycine + Deoxycholate  (cytosol)
   Genes: 152331_._28_._peg_._2403 or 152331_._28_._peg_._90

26. methionyl aminopeptidase
   H2O + gly-asn-L <-> Glycine + L-Asparagine  (cytosol)
   Genes: 152331_._28_._peg_._1317

27. Taurodeoxycholate amidohydrolase, EC 3.5.1.24
   H2O + Taurodeoxycholate <-> Taurine + Deoxycholate  (cytosol)
   Genes: 152331_._28_._peg_._2403 or 152331_._28_._peg_._90

28. L-Histidinol:NAD+ oxidoreductase, EC 1.1.1.23
   H2O + 2 NAD + L-Histidinol <-> 2 NADH + 3 H+ + L-Histidine  (cytosol)
   Genes: 152331_._28_._peg_._252

29. thiazole phosphate synthesis
   ATP + L-Tyrosine + L-Cysteine + 1-deoxy-D-xylulose5-phosphate -> H2O + CO2 + PPi + AMP + L-Alanine + 2 H+ + 4-Methyl-5--2-phosphoethyl-thiazole + 4-Hydroxy-benzylalcohol  (cytosol)
   Genes: 152331_._28_._peg_._193

30. O-Succinyl-L-homoserine succinate-lyase (adding cysteine), EC 2.5.1.48
   Succinate + H+ + Cystathionine <-> L-Cysteine + O-Succinyl-L-homoserine  (cytosol)
   Genes: 152331_._28_._peg_._246

31. O-Acylcarnitine acylhydrolase, EC 3.1.1.28
   H2O + O-Acylcarnitine <-> Carboxylic acid + H+ + Carnitine  (cytosol)
   Genes: 152331_._28_._peg_._1340 or 152331_._28_._peg_._914

32. rxn07056, EC 3.5.1.1, 3.5.1.12, 3.5.1.19
   H2O + Amide <-> NH3 + Carboxylic acid  (cytosol)
   Genes: 152331_._28_._peg_._397 or 152331_._28_._peg_._697

33. isohexadecanoyl-lipoteichoic acid synthesis (n=24), linked, unsubstituted, EC 2.7.8.12
   24 CDPglycerol + Diglucosyl-1,2 diisohexadecanoylglycerol <-> 24 CMP + 24 H+ + Isohexadecanoyllipoteichoic acid (n=24), linked, unsubstituted  (cytosol)
   Genes: 152331_._28_._peg_._2396

34. isohexadecanoyl-lipoteichoic acid synthesis (n=24), unlinked, D-alanine substituted
   24 ATP + 24 D-Alanine + Isohexadecanoyllipoteichoic acid (n=24), linked, unsubstituted -> 24 PPi + 24 AMP + 48 H+ + Isohexadecanoyllipoteichoic acid (n=24), linked, D-alanine substituted  (cytosol)
   Genes: 152331_._28_._peg_._812

35. (S,S)-Butane-2,3-diol:NAD+ oxidoreductase
   NAD + (S,S)-2,3-Butanediol <-> NADH + H+ + (S)-Acetoin  (cytosol)
   Genes: 152331_._28_._peg_._1136

36. [Acyl-carrier-protein] acetyltransferase
   CoA + Myristoyl-ACP <-> Myristoyl-CoA + ACP  (cytosol)
   Genes: 152331_._28_._peg_._1682

37. stearyl-ACP:[acyl-carrier-protein] transferase, EC 2.3.1.3
   CoA + H+ + Octodecanoyl-ACP <-> strcoa + ACP  (cytosol)
   Genes: 152331_._28_._peg_._1682

38. 13-methyl-tetra-decanoyl-ACP:[acyl-carrier-protein] transferase, EC 2.3.1.0
   CoA + 2 H+ + 13-methyl-tetra-decanoyl-ACP <-> fa3coa + ACP  (cytosol)
   Genes: 152331_._28_._peg_._1682

39. 2-methylbutanoyl-CoA:[acyl-carrier-protein] transferase, EC 2.3.1.0
   2-Methylbutyryl-CoA + ACP <-> CoA + H+ + 2-methylbutyryl-ACP  (cytosol)
   Genes: 152331_._28_._peg_._1682

40. 4-methyl-3-oxo-hexanoyl-ACP:malonyl-[acyl-carrier-protein] C-acyltransferase (decarboxylating), EC 2.3.1.0
   Malonyl-acyl-carrierprotein- + 2-methylbutyryl-ACP -> CO2 + ACP + 4-methyl-3-oxo-hexanoyl-ACP  (cytosol)
   Genes: 152331_._28_._peg_._1680 and 152331_._28_._peg_._1684

41. 2-methylpropionyl-CoA:[acyl-carrier-protein] transferase, EC 2.3.1.0
   Isobutyryl-CoA + ACP <-> CoA + H+ + isobutyryl-ACP  (cytosol)
   Genes: 152331_._28_._peg_._1682

42. 2-methylpropionyl-ACP:malonyl-[acyl-carrier-protein] C-acyltransferase (decarboxylating), EC 2.3.1.0
   Malonyl-acyl-carrierprotein- + isobutyryl-ACP -> CO2 + ACP + 4-methyl-3-oxo-pentanoyl-ACP  (cytosol)
   Genes: 152331_._28_._peg_._1680 and 152331_._28_._peg_._1684

43. 14-methyl-hexa-decanoyl-ACP:[acyl-carrier-protein] transferase, EC 2.3.1.0
   CoA + 2 H+ + 14-methyl-hexa-decanoyl-ACP <-> fa12coa + ACP  (cytosol)
   Genes: 152331_._28_._peg_._1682

44. anteisoheptadecanoyl-glycerol-3-phosphate O-acyltransferase, EC 2.3.1.15
   Glycerol-3-phosphate + fa12coa -> CoA + 1-anteisoheptadecanoyl-sn-glycerol 3-phosphate  (cytosol)

45. anteisoheptadecanoyl-1-acylglycerol-3-phosphate O-acyltransferase, EC 2.3.1.51
   fa12coa + 1-anteisoheptadecanoyl-sn-glycerol 3-phosphate -> CoA + H+ + 1,2-dianteisoheptadecanoyl-sn-glycerol 3-phosphate  (cytosol)

46. anteisoheptadecanoyl-Diacylglycerol kinase, EC 2.7.1.107
   ATP + 1,2-Dianteisoheptadecanoyl-sn-glycerol <-> ADP + 1,2-dianteisoheptadecanoyl-sn-glycerol 3-phosphate  (cytosol)
   Genes: 152331_._28_._peg_._2389

47. anteisoheptadecanoyl-phosphatidate cytidylyltransferase, EC 2.7.7.41
   CTP + 1,2-dianteisoheptadecanoyl-sn-glycerol 3-phosphate <-> PPi + H+ + CDP-1,2-dianteisoheptadecanoylglycerol  (cytosol)
   Genes: 152331_._28_._peg_._2428

48. anteisoheptadecanoyl-CDPdiacylglycerol:sn-glycerol-3-phosphate 3-phosphatidyltransferase, EC 2.7.8.5
   Glycerol-3-phosphate + CDP-1,2-dianteisoheptadecanoylglycerol <-> CMP + Dianteisoheptadecanoylphosphatidylglycerophosphate  (cytosol)
   Genes: 152331_._28_._peg_._2492

49. anteisoheptadecanoyl-Phosphatidylglycerophosphate phosphohydrolase, EC 3.1.3.27
   H2O + Dianteisoheptadecanoylphosphatidylglycerophosphate -> Phosphate + H+ + Dianteisoheptadecanoylphosphatidylglycerol  (cytosol)

50. anteisoheptadecanoyl-cardiolipin synthase
   2 Dianteisoheptadecanoylphosphatidylglycerol -> Glycerol + Anteisoheptadecanoylcardiolipin (B. subtilis)  (cytosol)

51. Glycerophosphodiester phosphodiesterase (Glycerophosphoglycerol), EC 3.1.4.46
   H2O + Glycerophosphoglycerol <-> H+ + Glycerol-3-phosphate + Glycerol  (cytosol)
   Genes: 152331_._28_._peg_._1076 or 152331_._28_._peg_._2242 or 152331_._28_._peg_._780 or 152331_._28_._peg_._790

52. isopentadecanoyl-CDPdiacylglycerol:sn-glycerol-3-phosphate 3-phosphatidyltransferase, EC 2.7.8.5
   Glycerol-3-phosphate + CDP-1,2-diisopentadecanoylglycerol <-> CMP + Diisopentadecanoylphosphatidylglycerophosphate  (cytosol)
   Genes: 152331_._28_._peg_._2492

53. anteisopentadecanoyl-CDPdiacylglycerol:sn-glycerol-3-phosphate 3-phosphatidyltransferase, EC 2.7.8.5
   Glycerol-3-phosphate + CDP-1,2-dianteisopentadecanoylglycerol <-> CMP + Dianteisopentadecanoylphosphatidylglycerophosphate  (cytosol)
   Genes: 152331_._28_._peg_._2492

54. Phosphatidylglycerol synthase (n-C16:0), EC 2.7.8.5
   Glycerol-3-phosphate + CDP-1,2-dihexadecanoylglycerol <-> CMP + Phosphatidylglycerophosphate dihexadecanoyl  (cytosol)
   Genes: 152331_._28_._peg_._2492

55. Phosphatidylglycerol synthase (n-C18:1), EC 2.7.8.5
   Glycerol-3-phosphate + CDP-1,2-dioctadec-11-enoylglycerol <-> CMP + Phosphatidylglycerophosphate dioctadec-11-enoyl  (cytosol)
   Genes: 152331_._28_._peg_._2492

56. isohexadecanoyl-CDPdiacylglycerol:sn-glycerol-3-phosphate 3-phosphatidyltransferase, EC 2.7.8.5
   Glycerol-3-phosphate + CDP-1,2-diisohexadecanoylglycerol <-> CMP + Diisohexadecanoylphosphatidylglycerophosphate  (cytosol)
   Genes: 152331_._28_._peg_._2492

57. Phosphatidylglycerol synthase (n-C18:0), EC 2.7.8.5
   Glycerol-3-phosphate + CDP-1,2-dioctadecanoylglycerol <-> CMP + Phosphatidylglycerophosphate dioctadecanoyl  (cytosol)
   Genes: 152331_._28_._peg_._2492

58. Phosphatidylglycerol synthase (n-C14:1), EC 2.7.8.5
   Glycerol-3-phosphate + CDP-1,2-ditetradec-7-enoylglycerol <-> CMP + Phosphatidylglycerophosphate ditetradec-7-enoyl  (cytosol)
   Genes: 152331_._28_._peg_._2492

59. Phosphatidylglycerol synthase (n-C14:0), EC 2.7.8.5
   Glycerol-3-phosphate + CDP-1,2-ditetradecanoylglycerol <-> CMP + Phosphatidylglycerophosphate ditetradecanoyl  (cytosol)
   Genes: 152331_._28_._peg_._2492

60. isoheptadecanoyl-CDPdiacylglycerol:sn-glycerol-3-phosphate 3-phosphatidyltransferase, EC 2.7.8.5
   Glycerol-3-phosphate + CDP-1,2-diisoheptadecanoylglycerol <-> CMP + Diisoheptadecanoylphosphatidylglycerophosphate  (cytosol)
   Genes: 152331_._28_._peg_._2492

61. isoheptadecanoyl-Phosphatidylglycerophosphate phosphohydrolase, EC 3.1.3.27
   H2O + Diisoheptadecanoylphosphatidylglycerophosphate -> Phosphate + H+ + Diisoheptadecanoylphosphatidylglycerol  (cytosol)

62. isoheptadecanoyl-cardiolipin synthase
   2 Diisoheptadecanoylphosphatidylglycerol -> Glycerol + Isoheptadecanoylcardiolipin (B. subtilis)  (cytosol)

63. isotetradecanoyl-CDPdiacylglycerol:sn-glycerol-3-phosphate 3-phosphatidyltransferase, EC 2.7.8.5
   Glycerol-3-phosphate + CDP-1,2-diisotetradecanoylglycerol <-> CMP + Diisotetradecanoylphosphatidylglycerophosphate  (cytosol)
   Genes: 152331_._28_._peg_._2492

64. Phosphatidylglycerol synthase (n-C12:0), EC 2.7.8.5
   Glycerol-3-phosphate + CDP-1,2-didodecanoylglycerol <-> CMP + Phosphatidylglycerophosphate didodecanoyl  (cytosol)
   Genes: 152331_._28_._peg_._2492

65. Phosphatidylglycerol synthase (n-C16:1), EC 2.7.8.5
   Glycerol-3-phosphate + CDP-1,2-dihexadec-9-enoylglycerol <-> CMP + Phosphatidylglycerophosphate dihexadec-9-enoyl  (cytosol)
   Genes: 152331_._28_._peg_._2492

66. Lysophospholipase L2 (2-acylglycerophosphotidate, n-C18:0), EC 3.1.1.5
   2 H+ + Glycerol-3-phosphate + ocdca -> H2O + 2-octadecanoyl-sn-glycerol 3-phosphate  (cytosol)

67. Phospholipase A1 (phosphatidate, n-C18:0) (periplasm), EC 3.1.1.32
   H+ + ocdca + 2-octadecanoyl-sn-glycerol 3-phosphate -> H2O + 1,2-dioctadecanoyl-sn-glycerol 3-phosphate  (cytosol)

68. CDP-diacylglycerol synthetase (n-C18:0), EC 2.7.7.41
   CTP + 1,2-dioctadecanoyl-sn-glycerol 3-phosphate <-> PPi + H+ + CDP-1,2-dioctadecanoylglycerol  (cytosol)
   Genes: 152331_._28_._peg_._2428

69. diacylglycerol kinase (n-C18:0), EC 2.7.1.107
   ATP + 1,2-Diacyl-sn-glycerol dioctadecanoyl <-> ADP + 1,2-dioctadecanoyl-sn-glycerol 3-phosphate  (cytosol)
   Genes: 152331_._28_._peg_._2389

70. isoheptadecanoyl-glycerol-3-phosphate O-acyltransferase, EC 2.3.1.15
   Glycerol-3-phosphate + fa11coa -> CoA + 1-isoheptadecanoyl-sn-glycerol 3-phosphate  (cytosol)

71. isoheptadecanoyl-1-acylglycerol-3-phosphate O-acyltransferase, EC 2.3.1.51
   fa11coa + 1-isoheptadecanoyl-sn-glycerol 3-phosphate -> CoA + H+ + 1,2-diisoheptadecanoyl-sn-glycerol 3-phosphate  (cytosol)

72. isoheptadecanoyl-Diacylglycerol kinase, EC 2.7.1.107
   ATP + 1,2-Diisoheptadecanoyl-sn-glycerol <-> ADP + 1,2-diisoheptadecanoyl-sn-glycerol 3-phosphate  (cytosol)
   Genes: 152331_._28_._peg_._2389

73. isoheptadecanoyl-phosphatidate cytidylyltransferase, EC 2.7.7.41
   CTP + 1,2-diisoheptadecanoyl-sn-glycerol 3-phosphate <-> PPi + H+ + CDP-1,2-diisoheptadecanoylglycerol  (cytosol)
   Genes: 152331_._28_._peg_._2428

74. isoheptadecanoyl-CDPdiacylglycerol-serine O-phosphatidyltransferase, EC 2.7.8.8
   L-Serine + CDP-1,2-diisoheptadecanoylglycerol -> CMP + 2 H+ + Diisoheptadecanoylphosphatidylserine  (cytosol)

75. isoheptadecanoyl-phosphatidylserine decarboxylase, EC 4.1.1.65
   2 H+ + Diisoheptadecanoylphosphatidylserine -> CO2 + Diisoheptadecanoylphosphatidylethanolamine  (cytosol)

76. anteisoheptadecanoyl-CDPdiacylglycerol-serine O-phosphatidyltransferase, EC 2.7.8.8
   L-Serine + CDP-1,2-dianteisoheptadecanoylglycerol -> CMP + 2 H+ + Dianteisoheptadecanoylphosphatidylserine  (cytosol)

77. anteisoheptadecanoyl-phosphatidylserine decarboxylase, EC 4.1.1.65
   2 H+ + Dianteisoheptadecanoylphosphatidylserine -> CO2 + Dianteisoheptadecanoylphosphatidylethanolamine  (cytosol)

78. 12-methyl-tetra-decanoyl-ACP:[acyl-carrier-protein] transferase, EC 2.3.1.0
   CoA + 2 H+ + 12-methyl-tetra-decanoyl-ACP <-> fa4coa + ACP  (cytosol)
   Genes: 152331_._28_._peg_._1682

79. 12-methyl-tridecanoyl-ACP:[acyl-carrier-protein] transferase, EC 2.3.1.0
   CoA + 2 H+ + 12-methyl-tridecanoyl-ACP <-> fa1coa + ACP  (cytosol)
   Genes: 152331_._28_._peg_._1682

80. 15-methyl-hexa-decanoyl-ACP:[acyl-carrier-protein] transferase, EC 2.3.1.0
   CoA + 2 H+ + 15-methyl-hexa-decanoyl-ACP <-> fa11coa + ACP  (cytosol)
   Genes: 152331_._28_._peg_._1682

81. 14-methyl-pentadecanoyl-ACP:[acyl-carrier-protein] transferase, EC 2.3.1.0
   CoA + 2 H+ + 14-methyl-pentadecanoyl-ACP <-> fa6coa + ACP  (cytosol)
   Genes: 152331_._28_._peg_._1682

82. 3-methylbutanoyl-CoA:[acyl-carrier-protein] transferase, EC 2.3.1.0
   Isovaleryl-CoA + ACP <-> CoA + H+ + isovaleryl-ACP  (cytosol)
   Genes: 152331_._28_._peg_._1682

83. 3-methylbutanoyl-ACP:malonyl-[acyl-carrier-protein] C-acyltransferase (decarboxylating), EC 2.3.1.0
   Malonyl-acyl-carrierprotein- + isovaleryl-ACP -> CO2 + ACP + 5-methyl-3-oxo-hexanoyl-ACP  (cytosol)
   Genes: 152331_._28_._peg_._1680 and 152331_._28_._peg_._1684

84. 5-methyl-3-oxo-hexanoyl-ACP:NADP+ oxidoreductase, EC 1.1.1.0
   NADPH + H+ + 5-methyl-3-oxo-hexanoyl-ACP -> NADP + 5-methyl-3-hydroxy-hexanoyl-ACP  (cytosol)

85. 5-methyl-3-hydroxy-hexanoyl-ACP hydro-lyase, EC 4.2.1.0
   5-methyl-3-hydroxy-hexanoyl-ACP -> H2O + 5-methyl-trans-hex-2-enoyl-ACP  (cytosol)

86. 5-methyl-trans-hex-2-enoyl-ACP:NAD+ oxidoreductase (A-specific), EC 1.3.1.0
   NADH + H+ + 5-methyl-trans-hex-2-enoyl-ACP -> NAD + 5-methyl-hexanoyl-ACP  (cytosol)
   Genes: 152331_._28_._peg_._1690

87. 5-methyl-hexanoyl-ACP:malonyl-[acyl-carrier-protein] C-acyltransferase (decarboxylating), EC 2.3.1.0
   Malonyl-acyl-carrierprotein- + 5-methyl-hexanoyl-ACP -> CO2 + ACP + 7-methyl-3-oxo-octanoyl-ACP  (cytosol)
   Genes: 152331_._28_._peg_._1680 and 152331_._28_._peg_._1684

88. 7-methyl-3-oxo-octanoyl-ACP:NADP+ oxidoreductase, EC 1.1.1.0
   NADPH + H+ + 7-methyl-3-oxo-octanoyl-ACP -> NADP + 7-methyl-3-hydroxy-octanoyl-ACP  (cytosol)

89. 7-methyl-3-hydroxy-octanoyl-ACP hydro-lyase, EC 4.2.1.0
   7-methyl-3-hydroxy-octanoyl-ACP -> H2O + 7-methyl-trans-oct-2-enoyl-ACP  (cytosol)

90. 7-methyl-trans-oct-2-enoyl-ACP:NAD+ oxidoreductase (A-specific), EC 1.3.1.0
   NADH + H+ + 7-methyl-trans-oct-2-enoyl-ACP -> NAD + 7-methyl-octanoyl-ACP  (cytosol)
   Genes: 152331_._28_._peg_._1690

91. 7-methyl-octanoyl-ACP:malonyl-[acyl-carrier-protein] C-acyltransferase (decarboxylating), EC 2.3.1.0
   Malonyl-acyl-carrierprotein- + 7-methyl-octanoyl-ACP -> CO2 + ACP + 9-methyl-3-oxo-decanoyl-ACP  (cytosol)
   Genes: 152331_._28_._peg_._1680 and 152331_._28_._peg_._1684

92. 9-methyl-3-oxo-decanoyl-ACP:NADP+ oxidoreductase, EC 1.1.1.0
   NADPH + H+ + 9-methyl-3-oxo-decanoyl-ACP -> NADP + 9-methyl-3-hydroxy-decanoyl-ACP  (cytosol)

93. 9-methyl-3-hydroxy-decanoyl-ACP hydro-lyase, EC 4.2.1.0
   9-methyl-3-hydroxy-decanoyl-ACP -> H2O + 9-methyl-trans-dec-2-enoyl-ACP  (cytosol)

94. 9-methyl-trans-dec-2-enoyl-ACP:NAD+ oxidoreductase (A-specific), EC 1.3.1.0
   NADH + H+ + 9-methyl-trans-dec-2-enoyl-ACP -> NAD + 9-methyl-decanoyl-ACP  (cytosol)
   Genes: 152331_._28_._peg_._1690

95. 9-methyl-decanoyl-ACP:malonyl-[acyl-carrier-protein] C-acyltransferase (decarboxylating), EC 2.3.1.0
   Malonyl-acyl-carrierprotein- + 9-methyl-decanoyl-ACP -> CO2 + ACP + 11-methyl-3-oxo-dodecanoyl-ACP  (cytosol)
   Genes: 152331_._28_._peg_._1680 and 152331_._28_._peg_._1684

96. 11-methyl-3-oxo-dodecanoyl-ACP:NADP+ oxidoreductase, EC 1.1.1.0
   NADPH + H+ + 11-methyl-3-oxo-dodecanoyl-ACP -> NADP + 11-methyl-3-hydroxy-dodecanoyl-ACP  (cytosol)

97. 11-methyl-3-hydroxy-dodecanoyl-ACP hydro-lyase, EC 4.2.1.0
   11-methyl-3-hydroxy-dodecanoyl-ACP -> H2O + 11-methyl-trans-dodec-2-enoyl-ACP  (cytosol)

98. 11-methyl-trans-dodec-2-enoyl-ACP:NAD+ oxidoreductase (A-specific), EC 1.3.1.0
   NADH + H+ + 11-methyl-trans-dodec-2-enoyl-ACP -> NAD + 11-methyl-dodecanoyl-ACP  (cytosol)
   Genes: 152331_._28_._peg_._1690

99. 11-methyl-dodecanoyl-ACP:malonyl-[acyl-carrier-protein] C-acyltransferase (decarboxylating), EC 2.3.1.0
   Malonyl-acyl-carrierprotein- + 11-methyl-dodecanoyl-ACP -> CO2 + ACP + 13-methyl-3-oxo-tetra-decanoyl-ACP  (cytosol)
   Genes: 152331_._28_._peg_._1680 and 152331_._28_._peg_._1684

100. 13-methyl-3-oxo-tetra-decanoyl-ACP:NADP+ oxidoreductase, EC 1.1.1.0
   NADPH + H+ + 13-methyl-3-oxo-tetra-decanoyl-ACP -> NADP + 13-methyl-3-hydroxy-tetra-decanoyl-ACP  (cytosol)

101. 13-methyl-3-hydroxy-tetra-decanoyl-ACP hydro-lyase, EC 4.2.1.0
   13-methyl-3-hydroxy-tetra-decanoyl-ACP -> H2O + 13-methyl-trans-tetra-dec-2-enoyl-ACP  (cytosol)

102. 13-methyl-trans-tetra-dec-2-enoyl-ACP:NAD+ oxidoreductase (A-specific), EC 1.3.1.0
   NADH + H+ + 13-methyl-trans-tetra-dec-2-enoyl-ACP -> NAD + 13-methyl-tetra-decanoyl-ACP  (cytosol)
   Genes: 152331_._28_._peg_._1690

103. 13-methyl-tetra-decanoyl-ACP:malonyl-[acyl-carrier-protein] C-acyltransferase (decarboxylating), EC 2.3.1.0
   Malonyl-acyl-carrierprotein- + 13-methyl-tetra-decanoyl-ACP -> CO2 + ACP + 15-methyl-3-oxo-hexa-decanoyl-ACP  (cytosol)
   Genes: 152331_._28_._peg_._1680 and 152331_._28_._peg_._1684

104. 15-methyl-3-oxo-hexa-decanoyl-ACP:NADP+ oxidoreductase, EC 1.1.1.0
   NADPH + H+ + 15-methyl-3-oxo-hexa-decanoyl-ACP -> NADP + 15-methyl-3-hydroxy-hexa-decanoyl-ACP  (cytosol)

105. 15-methyl-3-hydroxy-hexa-decanoyl-ACP hydro-lyase, EC 4.2.1.0
   15-methyl-3-hydroxy-hexa-decanoyl-ACP -> H2O + 15-methyl-trans-hexa-dec-2-enoyl-ACP  (cytosol)

106. 15-methyl-trans-hexa-dec-2-enoyl-ACP:NAD+ oxidoreductase (A-specific), EC 1.3.1.0
   NADH + H+ + 15-methyl-trans-hexa-dec-2-enoyl-ACP -> NAD + 15-methyl-hexa-decanoyl-ACP  (cytosol)
   Genes: 152331_._28_._peg_._1690

107. 4-methyl-3-oxo-hexanoyl-ACP:NADP+ oxidoreductase, EC 1.1.1.0
   NADPH + H+ + 4-methyl-3-oxo-hexanoyl-ACP -> NADP + 4-methyl-3-hydroxy-hexanoyl-ACP  (cytosol)

108. 4-methyl-3-hydroxy-hexanoyl-ACP hydro-lyase, EC 4.2.1.0
   4-methyl-3-hydroxy-hexanoyl-ACP -> H2O + 4-methyl-trans-hex-2-enoyl-ACP  (cytosol)

109. 4-methyl-trans-hex-2-enoyl-ACP:NAD+ oxidoreductase (A-specific), EC 1.3.1.0
   NADH + H+ + 4-methyl-trans-hex-2-enoyl-ACP -> NAD + 4-methyl-hexanoyl-ACP  (cytosol)
   Genes: 152331_._28_._peg_._1690

110. 4-methyl-hexanoyl-ACP:malonyl-[acyl-carrier-protein] C-acyltransferase (decarboxylating), EC 2.3.1.0
   Malonyl-acyl-carrierprotein- + 4-methyl-hexanoyl-ACP -> CO2 + ACP + 6-methyl-3-oxo-octanoyl-ACP  (cytosol)
   Genes: 152331_._28_._peg_._1680 and 152331_._28_._peg_._1684

111. 6-methyl-3-oxo-octanoyl-ACP:NADP+ oxidoreductase, EC 1.1.1.0
   NADPH + H+ + 6-methyl-3-oxo-octanoyl-ACP -> NADP + 6-methyl-3-hydroxy-octanoyl-ACP  (cytosol)

112. 6-methyl-3-hydroxy-octanoyl-ACP hydro-lyase, EC 4.2.1.0
   6-methyl-3-hydroxy-octanoyl-ACP -> H2O + 6-methyl-trans-oct-2-enoyl-ACP  (cytosol)

113. 6-methyl-trans-oct-2-enoyl-ACP:NAD+ oxidoreductase (A-specific), EC 1.3.1.0
   NADH + H+ + 6-methyl-trans-oct-2-enoyl-ACP -> NAD + 6-methyl-octanoyl-ACP  (cytosol)
   Genes: 152331_._28_._peg_._1690

114. 6-methyl-octanoyl-ACP:malonyl-[acyl-carrier-protein] C-acyltransferase (decarboxylating), EC 2.3.1.0
   Malonyl-acyl-carrierprotein- + 6-methyl-octanoyl-ACP -> CO2 + ACP + 8-methyl-3-oxo-decanoyl-ACP  (cytosol)
   Genes: 152331_._28_._peg_._1680 and 152331_._28_._peg_._1684

115. 8-methyl-3-oxo-decanoyl-ACP:NADP+ oxidoreductase, EC 1.1.1.0
   NADPH + H+ + 8-methyl-3-oxo-decanoyl-ACP -> NADP + 8-methyl-3-hydroxy-decanoyl-ACP  (cytosol)

116. 8-methyl-3-hydroxy-decanoyl-ACP hydro-lyase, EC 4.2.1.0
   8-methyl-3-hydroxy-decanoyl-ACP -> H2O + 8-methyl-trans-dec-2-enoyl-ACP  (cytosol)

117. 8-methyl-trans-dec-2-enoyl-ACP:NAD+ oxidoreductase (A-specific), EC 1.3.1.0
   NADH + H+ + 8-methyl-trans-dec-2-enoyl-ACP -> NAD + 8-methyl-decanoyl-ACP  (cytosol)
   Genes: 152331_._28_._peg_._1690

118. 8-methyl-decanoyl-ACP:malonyl-[acyl-carrier-protein] C-acyltransferase (decarboxylating), EC 2.3.1.0
   Malonyl-acyl-carrierprotein- + 8-methyl-decanoyl-ACP -> CO2 + ACP + 10-methyl-3-oxo-dodecanoyl-ACP  (cytosol)
   Genes: 152331_._28_._peg_._1680 and 152331_._28_._peg_._1684

119. 10-methyl-3-oxo-dodecanoyl-ACP:NADP+ oxidoreductase, EC 1.1.1.0
   NADPH + H+ + 10-methyl-3-oxo-dodecanoyl-ACP -> NADP + 10-methyl-3-hydroxy-dodecanoyl-ACP  (cytosol)

120. 10-methyl-3-hydroxy-dodecanoyl-ACP hydro-lyase, EC 4.2.1.0
   10-methyl-3-hydroxy-dodecanoyl-ACP -> H2O + 10-methyl-trans-dodec-2-enoyl-ACP  (cytosol)

121. 10-methyl-trans-dodec-2-enoyl-ACP:NAD+ oxidoreductase (A-specific), EC 1.3.1.0
   NADH + H+ + 10-methyl-trans-dodec-2-enoyl-ACP -> NAD + 10-methyl-dodecanoyl-ACP  (cytosol)
   Genes: 152331_._28_._peg_._1690

122. 10-methyl-dodecanoyl-ACP:malonyl-[acyl-carrier-protein] C-acyltransferase (decarboxylating), EC 2.3.1.0
   Malonyl-acyl-carrierprotein- + 10-methyl-dodecanoyl-ACP -> CO2 + ACP + 12-methyl-3-oxo-tetra-decanoyl-ACP  (cytosol)
   Genes: 152331_._28_._peg_._1680 and 152331_._28_._peg_._1684

123. 12-methyl-3-oxo-tetra-decanoyl-ACP:NADP+ oxidoreductase, EC 1.1.1.0
   NADPH + H+ + 12-methyl-3-oxo-tetra-decanoyl-ACP -> NADP + 12-methyl-3-hydroxy-tetra-decanoyl-ACP  (cytosol)

124. 12-methyl-3-hydroxy-tetra-decanoyl-ACP hydro-lyase, EC 4.2.1.0
   12-methyl-3-hydroxy-tetra-decanoyl-ACP -> H2O + 12-methyl-trans-tetra-dec-2-enoyl-ACP  (cytosol)

125. 12-methyl-trans-tetra-dec-2-enoyl-ACP:NAD+ oxidoreductase (A-specific), EC 1.3.1.0
   NADH + H+ + 12-methyl-trans-tetra-dec-2-enoyl-ACP -> NAD + 12-methyl-tetra-decanoyl-ACP  (cytosol)
   Genes: 152331_._28_._peg_._1690

126. 12-methyl-tetra-decanoyl-ACP:malonyl-[acyl-carrier-protein] C-acyltransferase (decarboxylating), EC 2.3.1.0
   Malonyl-acyl-carrierprotein- + 12-methyl-tetra-decanoyl-ACP -> CO2 + ACP + 14-methyl-3-oxo-hexa-decanoyl-ACP  (cytosol)
   Genes: 152331_._28_._peg_._1680 and 152331_._28_._peg_._1684

127. 14-methyl-3-oxo-hexa-decanoyl-ACP:NADP+ oxidoreductase, EC 1.1.1.0
   NADPH + H+ + 14-methyl-3-oxo-hexa-decanoyl-ACP -> NADP + 14-methyl-3-hydroxy-hexa-decanoyl-ACP  (cytosol)

128. 14-methyl-3-hydroxy-hexa-decanoyl-ACP hydro-lyase, EC 4.2.1.0
   14-methyl-3-hydroxy-hexa-decanoyl-ACP -> H2O + 14-methyl-trans-hexa-dec-2-enoyl-ACP  (cytosol)

129. 14-methyl-trans-hexa-dec-2-enoyl-ACP:NAD+ oxidoreductase (A-specific), EC 1.3.1.0
   NADH + H+ + 14-methyl-trans-hexa-dec-2-enoyl-ACP -> NAD + 14-methyl-hexa-decanoyl-ACP  (cytosol)
   Genes: 152331_._28_._peg_._1690

130. DNA replication
   -> DNA replication  (cytosol)
   Genes: 152331_._28_._peg_._144 and 152331_._28_._peg_._1660 and 152331_._28_._peg_._1917 and 152331_._28_._peg_._1923 and 152331_._28_._peg_._2202 and 152331_._28_._peg_._2269 and 152331_._28_._peg_._2284 and 152331_._28_._peg_._2298 and 152331_._28_._peg_._2299 and 152331_._28_._peg_._2346 and 152331_._28_._peg_._2360 and 152331_._28_._peg_._2369 and 152331_._28_._peg_._2370 and 152331_._28_._peg_._2375 and 152331_._28_._peg_._947 and 152331_._28_._peg_._954 and 152331_._28_._peg_._955 and 152331_._28_._peg_._958 and 152331_._28_._peg_._959

131. ATP:guanidinoethyyl-methyl-phosphate phosphotransferase, EC 2.7.3.7
   ATP + Guanidinoethyl methyl phosphate <-> ADP + H+ + N'-Phosphoguanidinoethyl methyl phosphate  (cytosol)
   Genes: 152331_._28_._peg_._572

132. O-Succinylbenzoyl-CoA 1,4-dihydroxy-2-naphthoate-lyase, EC 4.1.3.36
   Succinylbenzoyl-CoA -> CoA + 1-4-Dihydroxy-2-naphthoate  (cytosol)
   Genes: 152331_._28_._peg_._586

133. ATP:D-ribose-5-phosphate 1-phosphotransferase, EC 2.7.1.18
   ATP + H+ + ribose-5-phosphate <-> ADP + Ribose 1,5-bisphosphate  (cytosol)
   Genes: 152331_._28_._peg_._36

134. rxn03463, EC 2.4.99.8
   CMP-N-acetylneuraminate + GT1a <-> CMP + H+ + GQ1  (cytosol)
   Genes: 152331_._28_._peg_._2261

135. Acylneuraminyl hydrolase, EC 3.2.1.18
   Neu5Ac + GT1b <-> H2O + GQ1  (cytosol)
   Genes: 152331_._28_._peg_._994

136. Lactose galactohydrolase, EC 3.2.1.108, 3.2.1.23
   H2O + LACT <-> D-Glucose + Galactose  (cytosol)
   Genes: (152331_._28_._peg_._2556 or 152331_._28_._peg_._291) or (152331_._28_._peg_._2720 or 152331_._28_._peg_._2721) or (152331_._28_._peg_._2557 or 152331_._28_._peg_._290) or (152331_._28_._peg_._2720 or 152331_._28_._peg_._2721)

137. Maltodextrin glucosidase (maltopentaose)
   H2O + Maltopentaose <-> D-Glucose + Maltotetraose  (cytosol)
   Genes: 152331_._28_._peg_._1523

138. D-Glucose-1-phosphate:D-glucose-1-phosphate 6-phosphotransferase, EC 2.7.1.41
   2 H+ + 2 Glucose-1-phosphate <-> D-Glucose + D-glucose-1,6-biphosphate  (cytosol)
   Genes: 152331_._28_._peg_._256 or 152331_._28_._peg_._283 or 152331_._28_._peg_._896

139. Maltodextrin glucosidase (maltohexaose)
   H2O + Maltohexaose <-> D-Glucose + Maltopentaose  (cytosol)
   Genes: 152331_._28_._peg_._1523

140. Maltodextrin glucosidase (maltotetraose)
   H2O + Maltotetraose <-> D-Glucose + Amylotriose  (cytosol)
   Genes: 152331_._28_._peg_._1523

141. D-glucose aldose-ketose-isomerase, EC 5.3.1.5
   D-Glucose <-> D-Fructose  (cytosol)
   Genes: 152331_._28_._peg_._1085

142. ATP:D-fructose 6-phosphotransferase, EC 2.7.1.1, 2.7.1.4
   ATP + D-Fructose <-> ADP + H+ + D-fructose-6-phosphate  (cytosol)
   Genes: 152331_._28_._peg_._1089

143. ITP:D-fructose-6-phosphate 1-phosphotransferase, EC 2.7.1.11
   ITP + D-fructose-6-phosphate <-> H+ + IDP + D-fructose-1,6-bisphosphate  (cytosol)
   Genes: 152331_._28_._peg_._1612 or 152331_._28_._peg_._2035

144. UTP:D-fructose-6-phosphate 1-phosphotransferase, EC 2.7.1.11
   UTP + D-fructose-6-phosphate <-> UDP + H+ + D-fructose-1,6-bisphosphate  (cytosol)
   Genes: 152331_._28_._peg_._1612 or 152331_._28_._peg_._2035